One subsystem of AGORA2 Escherichia coli DEC2C, a genome-scale metabolic model of Escherichia coli DEC2C, version 2.01: 17 reactions and 29 genes.

- 5-amino-1-(5-phospho-D-ribosyl)imidazole-4-carboxylate + H+ => 5-amino-1-(5-phospho-D-ribosyl)imidazole + CO2 in the cytosol. 5aizc decarboxylase (EC 4.1.1.21), encoded by (BF07_RS21895 and BF07_RS21890) or BF07_RS21895 or BF07_RS21890. MetaNetX MNXR81638.
- 5-Hydroxyisourate + H2O <=> 5-Hydroxy-2-oxo-4-ureido-2,5-dihydro-1H-imidazole-5-carboxylate + H+ in the cytosol. 5-Hydroxyisourate amidohydrolase, encoded by WP_000126543.1 or BF07_RS19010.
- Adenosine + H2O + H+ => Inosine + Ammonium in the cytosol. Adenosine Deaminase (EC 3.5.4.4), encoded by WP_000567515.1 or BF07_RS16265. Rhea 24411; KEGG R01560; MetaNetX MNXR95432.
- Inosine + phosphate <=> Hypoxanthine + alpha-D-Ribose 1-phosphate in the cytosol. Purine-Nucleoside Phosphorylase (Inosine) (EC 2.4.2.1, 2.4.2.15), encoded by BF07_RS00780 or BF07_RS11600 or (WP_000224879.1 or WP_000283878.1). Rhea 27649; KEGG R01863; MetaNetX MNXR103347.
- Deoxyinosine + phosphate <=> 2-Deoxy-D-ribose 1-phosphate + Hypoxanthine in the cytosol. Purine-Nucleoside Phosphorylase (Deoxyinosine) (EC 2.4.2.1, 2.4.2.4), encoded by BF07_RS00780 or BF07_RS11600 or (WP_000224879.1 or WP_000283878.1). Rhea 27753; KEGG R02748; MetaNetX MNXR103348.
- 2-deoxyadenosine + phosphate <=> 2-Deoxy-D-ribose 1-phosphate + Adenine in the cytosol. Purine-Nucleoside Phosphorylase (Deoxyadenosine) (EC 2.4.2.1), encoded by BF07_RS00780 or BF07_RS11600 or (WP_000283878.1 or WP_000224879.1). Rhea 27745; KEGG R02557; MetaNetX MNXR103344.
- Deoxyguanosine + phosphate <=> 2-Deoxy-D-ribose 1-phosphate + Guanine in the cytosol. Purine-Nucleoside Phosphorylase (Deoxyguanosine) (EC 2.4.2.1, 2.4.2.4), encoded by BF07_RS00780 or BF07_RS11600 or (WP_000283878.1 or WP_000224879.1). Rhea 27741; KEGG R01969; MetaNetX MNXR103346.
- Guanine + H2O + H+ => Ammonium + Xanthine in the cytosol. Guanine Deaminase (EC 3.5.4.3), encoded by (BF07_RS09380 or WP_001339300.1) or (WP_000567515.1 or BF07_RS16265). Rhea 14668; KEGG R01676; MetaNetX MNXR100464.
- Diphosphate + Xanthosine 5-phosphate <=> 5-Phospho-alpha-D-ribose 1-diphosphate + Xanthine in the cytosol. Xanthine phosphoribosyltransferase, reversible (EC 2.4.2.22, 2.4.2.8), encoded by BF07_RS23720 or BF07_RS23035 or WP_001291991.1. MetaNetX MNXR70076.
- H2O + NAD+ + Xanthine => H+ + NADH + Urate in the cytosol. Xanthine:NAD+ Oxidoreductase (EC 1.17.1.4), encoded by BF07_RS09465 and BF07_RS09455 and BF07_RS09460. MetaNetX MNXR5348.
- Guanosine + phosphate <=> Guanine + alpha-D-Ribose 1-phosphate in the cytosol. Purine-Nucleoside Phosphorylase (Guanosine) (EC 2.4.2.1, 2.4.2.15), encoded by BF07_RS00780 or BF07_RS11600 or (WP_000283878.1 or WP_000224879.1). Rhea 13236; KEGG R02147; MetaNetX MNXR103345.
- Nebularine + phosphate <=> Purine + alpha-D-Ribose 1-phosphate in the cytosol. Purine nucleoside:orthophosphate ribosyltransferase, encoded by WP_000224879.1 or WP_000283878.1.
- Adenosine + H2O => Adenine + D-ribose in the cytosol. adenosine hydrolase (EC 3.2.2.8), encoded by BF07_RS24195 or BF07_RS12705. MetaNetX MNXR68287.
- Allantoin + H2O => allantoate + H+ in the cytosol. allantoinase (EC 3.5.2.5), encoded by BF07_RS21945. MetaNetX MNXR81659.
- H2O + IMP => Inosine + phosphate in the cytosol. 5-Nucleotidase (IMP) (EC 3.1.3.5, 3.1.3.99), encoded by BF07_RS22100 or BF07_RS03475 or BF07_RS03465 or BF07_RS03470 or BF07_RS03455. Rhea 27721; KEGG R01126; MetaNetX MNXR102030.
- NAD+ + (-)-Ureidoglycolate => H+ + NADH + Oxalureate in the cytosol. ureidoglycolate dehydrogenase (EC 1.1.1.154), encoded by (WP_000703882.1 or BF07_RS21920 or WP_000214546.1) or (BF07_RS21920 or WP_000214546.1 or WP_000703882.1). MetaNetX MNXR5296.
- NADP+ + (-)-Ureidoglycolate <=> H+ + NADPH + Oxalureate in the cytosol. (S)-urdglyc[c]:nad[c]P+ oxidoreductase (EC 1.1.1.154), encoded by (WP_000214546.1 or BF07_RS21920 or WP_000703882.1) or (WP_000703882.1 or WP_000214546.1 or BF07_RS21920). MetaNetX MNXR6856.

Subsystem: Purine catabolism